Opt208964_1_SEED_model (binfalse/BiVeS-SBML): Exchange and demand reactions
Organism: an organism or community that the file does not name
222 reactions.

Boundary reactions, extracellular space, both ways: Thiourea; Sulfanilic acid; Acetylcysteine; Djenkolate; Hypotaurine; D-Cysteine; GSH; Ethionine; Glycerol 2-phosphate; Cytidine; Trimetaphosphate; Triphosphate; 2',3'-Cyclic UMP; Uridine 2'-phosphate; dTMP; PPi; Fosfonet; Phosphoethanolamine; 2-Phosphoglycolate; Phosphoarginine; Phosphocreatine; Phosphoenolpyruvate; Phosphotyrosine; phosphoserine; GMP; Gp; 2-Phospho-D-glycerate; AMP; 2',3'-Cyclic AMP; AMP 2'-phosphate; Tetrathionate; Taurocholate; N-Acetylmethionine; Lanthionine; 3-Sulfinoalanine; Cysteamine; UMP; 3'-UMP; Phosphocholine; L-Threonine phosphate; D-O-Phosphoserine; cGMP; 2',3'-Cyclic GMP; D-mannose-6-phosphate; D-Mannose1-phosphate; D-glucose-6-phosphate; Glucose-1-phosphate; D-Glucosamine phosphate; 3-Phosphoglycerate; CMP; 3'-CMP; 3',5'-Cyclic CMP; 2'-Cytidylic acid; 2',3'-Cyclic CMP; 3'-AMP; 2-Deoxy-D-glucose 6-phosphate; 6-Phospho-D-gluconate; Xanthosine; Ciliatine; Urate; Uridine; L-Threonine; Thymine; L-Homoserine; L-Cysteine; Inosine; Citrulline; Histamine; D-Valine; Guanine; Guanosine; D-Mannosamine; D-Glutamate; D-Lysine; Agmatine; D-Asparagine; Adenosine; Adenine; Acetamide; sorbate; 5-Aminopentanoate; GABA; 4-Hydroxyphenylacetate; 3-Hydroxyisobutyrate; 2-Oxobutyrate; 2-Oxoglutarate; Tween 20; Tween 80; Tyramine; Pyruvate; Quinate; sebacate; Propionate; N-Acetyl-L-glutamate; 5-Oxoproline; L-Rhamnose; L-Asparagine; L-Glutamine; Aminoethanol; Itaconate; L-Alanine; D-Mannitol; S-Citramalate; Octopamine; Hexanoate; Carnitine; Acetate; Decanoate; 4-Hydroxybenzoate; trans-4-Hydroxy-L-proline; Ca2+; 4-Hydroxy-benzylalcohol; fe3; Cl-; Mg; O2; H2O; CO2; L-Leucine; L-Tyrosine; L-Valine; Nitrite; L-Isoleucine; Ala-Gln; Taurine; Phosphate; Cd2+; K+; L-Glutamate; gly-pro-L; Cu2+; D-Methionine; Myristic acid; ala-L-Thr-L; Vitamin B12r; Putrescine; Urea; Glycerol; Gly-Phe; L-Proline; Na+; Malonate; D-Alanine; D-Glucose; GLCN; ala-L-asp-L; Co2+; Pb; L-Aspartate; D-Ribose.
Boundary reactions, extracellular space, both ways: Gly-Leu; Nicotinamide ribonucleotide; Acetoacetate; Ornithine; L-Arginine; Ala-His; Glycine; L-Phenylalanine; Uracil; Gly-Met; H2S2O3; Nitrate; L-Tryptophan; Cbl; Glycerol-3-phosphate; N-Acetyl-D-glucosamine; MOPS; L-alanylglycine; Palmitate; Succinate; L-Lactate; D-Galacturonate; Citrate; hexanesulfonate; Sulfate; butanesulfonate; D-Fructose; Hg2+; L-Cysteate; gly-asp-L; XAN; (R)-3-Hydroxybutanoate; L-Methionine S-oxide; Cytosine; gly-asn-L; L-Methionine; Gly-Gln; ala-L-glu-L; ethanesulfonate; Cys-Gly; L-Histidine; L-Lysine; Zn2+; Fumarate; D-Serine; Sulfoacetate; Glucuronate; Molybdate; Butyrate; Mn2+; Spermidine; gly-glu-L; Isethionate; Gly-Tyr; Fe2+; methanesulfonate; L-Malate; L-Serine; Vitamin B12; Cadaverine; HYXN; Choline; L-methionine R-oxide; Gly-Cys; BET; Thyminose; Ala-Leu; ocdca; met-L-ala-L; NH3.
Boundary reactions, cytosol, both ways: glycogen(n-1); Biomass.